SRR9274972.asm1 (Gibbons-Lab/2021_microbiome_course_data): Polyprenyl Metabolism
Organism: an organism or community that the file does not name
8 reactions and 3 genes.
The model file names no subsystems; reactions are grouped by the subsystem or pathway that their identifiers have in BiGG, VMH, KEGG or MetaCyc, so a group may be only a fragment of its pathway.

- 2-C-methyl-D-erythritol 2,4-cyclodiphosphate + 2 Reduced ferredoxin => 2 Oxidized ferredoxin + H2O + Hmbpp c in the cytosol. HMEDS, encoded by k141_15_298.
- 2 H+ + Hmbpp c + NADH => H2O + Isopentenyl diphosphate + NAD+ in the cytosol. HMEDR, encoded by k141_15_202.
- Farnesyl diphosphate + 7 Isopentenyl diphosphate => (E,E,E,E,E,E,E,Z,Z) Decaprenyl diphosphate + 7 Diphosphate in the cytosol. DCPDPS, no gene assigned. MetaNetX MNXR97190.
- (E,E,E,E,E,E,E,Z,Z) Decaprenyl diphosphate + Isopentenyl diphosphate + H+ => Diphosphate + Undecaprenyl diphosphate in the cytosol. UDPDPS2, encoded by k141_15_295. MetaNetX MNXR105053.
- Farnesyl diphosphate + 7 Isopentenyl diphosphate => All trans Decaprenyl diphosphate + 7 Diphosphate in the cytosol. Decaprenyl synthase (EC 2.5.1.91), encoded by k141_15_295. Rhea 27802, 27803; KEGG R09249; MetaNetX MNXR97778.
- All trans Decaprenyl diphosphate + Isopentenyl diphosphate + H+ => Diphosphate + Undecaprenyl diphosphate in the cytosol. Undecaprenyl-diphosphate synthase, encoded by k141_15_295. MetaNetX MNXR105052.
- Geranylgeranyl diphosphate + 7 Isopentenyl diphosphate + H+ => 7 Diphosphate + Undecaprenyl diphosphate in the cytosol. IPDPUDCT, encoded by k141_15_295.
- 2-C-methyl-D-erythritol 2,4-cyclodiphosphate + H+ => 1-hydroxy-2-methyl-2-(E)-butenyl 4-diphosphate + H2O in the cytosol. 2C-methyl-D-erythritol 2,4 cyclodiphosphate dehydratase, encoded by k141_15_298. MetaNetX MNXR101447.

Genes: k141_15_295, k141_15_202, k141_15_298